Path2Models BMID000000140666: Amino sugar and nucleotide sugar metabolism
Organism: Kribbella flavida (strain DSM 17836 / JCM 10339 / NBRC 14399)
39 reactions and 69 genes.
The model assigns no subsystems; reactions are grouped by the KEGG pathway of their KEGG reaction, so a group may be only a fragment of its pathway. Arrows are two-way because the pipeline did not curate directions.

reaction | equation | compartment | EC | gene rule | PMID
MNXR2597_i: GDP-L-fucose:NADP+ 4-oxidoreductase (3,5-epimerizing) | H(+) + GDP-4-dehydro-6-deoxy-alpha-D-mannose(2-) + NADPH ⇌ GDP-beta-L-fucose(2-) + NADP(+) | intracellular | 1.1.1.271 | Kfla_2742 | -
MNXR55988_i: UDP-N-acetylmuramate:NADP+ oxidoreductase | H(+) + UDP-N-acetyl-3-O-(1-carboxylatovinyl)-alpha-D-glucosamine + NADPH ⇌ NADP(+) + UDP-N-acetyl-alpha-D-muramate | intracellular | 1.1.1.158 | Kfla_6181 or MetaCyc_GI0F_6235_MONOMER | -
MNXR56251_i: UDP-N-acetylmuramate:NADP+ oxidoreductase | H(+) + NADH(2-) + UDP-N-acetyl-3-O-(1-carboxylatovinyl)-alpha-D-glucosamine ⇌ UDP-N-acetyl-alpha-D-muramate + NAD(+) | intracellular | 1.1.1.158 | Kfla_6181 | -
MNXR24865_i: UDP-glucose:NAD+ 6-oxidoreductase | H2O + UDP-D-glucose(2-) + 2 NAD(+) ⇌ 3 H(+) + 2 NADH(2-) + UDP-alpha-D-glucuronate(3-) | intracellular | 1.1.1.22 | Kfla_1451 or MetaCyc_GI0F_1466_MONOMER | -
MNXR2783_i: GDP-mannose 4,6-hydro-lyase (GDP-4-dehydro-6-deoxy-D-mannose-forming) | H2O + GDP-4-dehydro-6-deoxy-alpha-D-mannose(2-) ⇌ GDP-alpha-D-mannose | intracellular | 4.2.1.47 | Kfla_2743 or MetaCyc_GI0F_2771_MONOMER | -
MNXR3412_i: GTP:alpha-D-mannose-1-phosphate guanylyltransferase | H(+) + GTP + alpha-D-mannose 1-phosphate(2-) ⇌ diphosphate(3-) + GDP-alpha-D-mannose | intracellular | 2.7.7.13 | Kfla_1584 or MetaCyc_GI0F_1599_MONOMER | -
MNXR55693_i: GDP:D-mannose-1-phosphate guanylyltransferase | H(+) + GDP-alpha-D-mannose + phosphate ⇌ H(+) + GDP(2-) + alpha-D-mannose 1-phosphate(2-) | intracellular | 2.7.7.22 | Kfla_1584 | -
MNXR4351_i: D-mannose 6-phosphate 1,6-phosphomutase | alpha-D-mannose 1-phosphate(2-) ⇌ D-mannopyranose 6-phosphate(2-) | intracellular | 5.4.2.8 | Kfla_1392 or Kfla_1598 or MetaCyc_GI0F_1613_MONOMER | -
MNXR35641_i: D-mannose-6-phosphate aldose-ketose-isomerase | beta-D-fructofuranose 6-phosphate(2-) ⇌ D-mannopyranose 6-phosphate(2-) | intracellular | 5.3.1.8 | Kfla_1601 or MetaCyc_GI0F_1616_MONOMER | -
MNXR37123_i: UTP:alpha-D-glucose-1-phosphate uridylyltransferase | H(+) + diphosphate(3-) + UDP-D-glucose(2-) ⇌ H(+) + UTP (3-) + alpha-D-glucose 1-phosphate(2-) | intracellular | 2.7.7.9 | Kfla_5768 or MetaCyc_GI0F_5820_MONOMER | -
MNXR34277_i: alpha-D-Glucose 1-phosphate 1,6-phosphomutase | alpha-D-glucose 6-phosphate(2-) ⇌ alpha-D-glucose 1-phosphate(2-) | intracellular | 5.4.2.10, 5.4.2.2, 5.4.2.5, 5.4.2.6, 5.4.2.8 | Kfla_4582 or MetaCyc_GI0F_4620_MONOMER | -
MNXR56013_i: UDP-glucose:alpha-D-galactose-1-phosphate uridylyltransferase | alpha-D-galactose 1-phosphate(2-) + UDP-D-glucose(2-) ⇌ alpha-D-glucose 1-phosphate(2-) + UDP-alpha-D-galactose | intracellular | 2.7.7.12 | Kfla_1302 or MetaCyc_GI0F_1317_MONOMER | -
MNXR33815_i: ATP:alpha-D-glucose-1-phosphate adenylyltransferase | H(+) + ATP + alpha-D-glucose 1-phosphate(2-) ⇌ diphosphate(3-) + ADP-D-glucose | intracellular | 2.7.7.27 | Kfla_5496 or MetaCyc_GI0F_5544_MONOMER | -
MNXR5200_i: UTP:N-acetyl-alpha-D-glucosamine-1-phosphate uridylyltransferase | H(+) + diphosphate(3-) + UDP-N-acetyl-alpha-D-glucosamine(2-) ⇌ H(+) + UTP (3-) + N-acetyl-alpha-D-glucosamine 1-phosphate(2-) | intracellular | 2.7.7.23 | Kfla_5708 or MetaCyc_GI0F_5225_MONOMER or MetaCyc_GI0F_5758_MONOMER | -
MNXR2417_i: Acetyl-CoA:D-glucosamine-1-phosphate N-acetyltransferase | H(+) + CoA + N-acetyl-alpha-D-glucosamine 1-phosphate(2-) ⇌ acetyl-CoA(4-) + alpha-D-glucosamine 1-phosphate(1-) | intracellular | 2.3.1.157 | Kfla_5708 or MetaCyc_GI0F_5758_MONOMER | -
MNXR375_i: acetyl-CoA:D-glucosamine-6-phosphate N-acetyltransferase | H(+) + CoA + N-acetyl-D-glucosamine 6-phosphate ⇌ acetyl-CoA(4-) + 2-ammonio-2-deoxy-D-glucopyranose 6-phosphate(1-) | intracellular | 2.3.1.4 | Kfla_5878 | -
MNXR37162_i: L-glutamine:D-fructose-6-phosphate isomerase (deaminating) | L-glutamine zwitterion + beta-D-fructofuranose 6-phosphate(2-) ⇌ 2-ammonio-2-deoxy-D-glucopyranose 6-phosphate(1-) + L-glutamate | intracellular | 2.6.1.16 | Kfla_5013 or Kfla_6720 or Kfla_2776 or MetaCyc_GI0F_5056_MONOMER or MetaCyc_GI0F_6783_MONOMER | -
MNXR542_i: N-Acetyl-D-glucosamine-6-phosphate amidohydrolase | H2O + N-acetyl-D-glucosamine 6-phosphate ⇌ acetate + 2-ammonio-2-deoxy-D-glucopyranose 6-phosphate(1-) | intracellular | 3.5.1.25 | Kfla_5878 or MetaCyc_GI0F_5931_MONOMER | -
MNXR4183_i: D-Glucosamine 1-phosphate 1,6-phosphomutase | alpha-D-glucosamine 1-phosphate(1-) ⇌ 2-ammonio-2-deoxy-D-glucopyranose 6-phosphate(1-) | intracellular | 5.4.2.10, 5.4.2.2 | Kfla_6085 or MetaCyc_GI0F_6138_MONOMER | -
MNXR37125_i: D-glucosamine-6-phosphate aminohydrolase (ketol isomerizing) | H2O + 2-ammonio-2-deoxy-D-glucopyranose 6-phosphate(1-) ⇌ NH4(+) + beta-D-fructofuranose 6-phosphate(2-) | intracellular | 3.5.99.6 | Kfla_2776 or Kfla_5013 or Kfla_6720 | -
MNXR35757_i: alpha-D-Glucose 6-phosphate ketol-isomerase | beta-D-fructofuranose 6-phosphate(2-) ⇌ alpha-D-glucose 6-phosphate(2-) | intracellular | 5.3.1.9 | Kfla_3270 | -
MNXR14890_i: ATP:alpha-D-glucose 6-phosphotransferase | H(+) + alpha-D-glucose 6-phosphate(2-) + ADP ⇌ ATP + alpha-D-glucose | intracellular | 2.7.1.1, 2.7.1.2 | Kfla_0661 or Kfla_1462 or Kfla_2585 or Kfla_2820 or Kfla_2821 or Kfla_5879 | -
MNXR14977_i: Polyphosphate:D-glucose 6-phosphotransferase | an oligophosphate + alpha-D-glucose ⇌ an oligophosphate + alpha-D-glucose 6-phosphate(2-) | intracellular | 2.7.1.63 | Kfla_0661 or Kfla_1462 or Kfla_2585 or Kfla_2820 or Kfla_2821 or Kfla_5879 | -
MNXR35952_i: ATP:D-fructose 6-phosphotransferase | H(+) + ADP + beta-D-fructofuranose 6-phosphate(2-) ⇌ beta-D-fructofuranose + ATP | intracellular | 2.7.1.1, 2.7.1.4 | Kfla_5588 | -
MNXR55540_i: UTP:alpha-D-galactose-1-phosphate uridylyltransferase | H(+) + diphosphate(3-) + UDP-alpha-D-galactose ⇌ H(+) + UTP (3-) + alpha-D-galactose 1-phosphate(2-) | intracellular | 2.7.7.10 | Kfla_1302 | -
MNXR32659_i: ATP:D-galactose 1-phosphotransferase | H(+) + alpha-D-galactose 1-phosphate(2-) + ADP ⇌ ATP + D-galactopyranose | intracellular | 2.7.1.6 | Kfla_1301 | -
MNXR33817_i: CTP:alpha-D-glucose-1-phosphate cytidylyltransferase | H(+) + diphosphate(3-) + CDP-D-glucose(2-) ⇌ H(+) + CTP(3-) + alpha-D-glucose 1-phosphate(2-) | intracellular | 2.7.7.33 | - | -
MNXR55998_i: UDP-glucose 4-epimerase | UDP-D-glucose(2-) ⇌ UDP-alpha-D-galactose | intracellular | 5.1.3.2 | Kfla_1572 or Kfla_6386 or MetaCyc_GI0F_1587_MONOMER | -
MNXR57352_i: UDP-4-deoxy-4-formamido-L-arabinose:undecaprenyl-phosphate 4-deoxy-4-formamido-L-arabinosyltransferase | UDP-4-deoxy-4-formamido-beta-L-arabinose + ditrans,octacis-undecaprenyl phosphate ⇌ 4-deoxy-4-formamido-alpha-L-arabinopyranosyl di-trans,octa-cis-undecaprenyl phosphate + UDP | intracellular | 2.4.2.-, 2.7.8.30, 2.7.8.- | Kfla_0510 | -
MNXR55980_i: Phosphoenolpyruvate:UDP-N-acetyl-D-glucosamine 1-carboxyvinyl-transferase | UDP-N-acetyl-alpha-D-glucosamine(2-) + phosphoenolpyruvate ⇌ UDP-N-acetyl-3-O-(1-carboxylatovinyl)-alpha-D-glucosamine + phosphate | intracellular | 2.5.1.7 | Kfla_2498 or Kfla_5039 or MetaCyc_GI0F_5082_MONOMER or MetaCyc_GI0F_2522_MONOMER | -
MNXR59284_i: phosphoenolpyruvate:N-acetyl-D-mannosamine C-(1-carboxyvinyl)transferase (phosphate-hydrolysing, 2-carboxy-2-oxoethyl-forming) | H2O + N-acetyl-alpha-D-mannosamine + phosphoenolpyruvate ⇌ N-acetylneuraminate + phosphate | intracellular | 2.5.1.56, 4.1.3.19 | Kfla_0513 | -
MNXR54958_i: D-Mannitol:NAD+ 2-oxidoreductase | pyruvate + N-acetyl-alpha-D-mannosamine ⇌ N-acetylneuraminate | intracellular | 4.1.3.3 | Kfla_0125 | -
MNXR393_i: N-acetylmuramate 6-phosphate hydro-lyase (N-acetyl-D-glucosamine 6-phosphate forming) | (R)-lactate + N-acetyl-D-glucosamine 6-phosphate ⇌ N-acetyl-beta-muramate 6-phosphate + H2O | intracellular | 4.2.1.126 | Kfla_6076 | -
MNXR5635_i: chitobiose N-acetylglucosaminohydrolase | N,N'-diacetylchitobiose + H2O ⇌ 2 N-acetyl-D-glucosamine | intracellular | 3.2.1.52 | Kfla_0946 or Kfla_2589 or Kfla_3660 or Kfla_4499 or Kfla_6081 or Kfla_6413 or MetaCyc_GI0F_3258_MONOMER or MetaCyc_GI0F_3697_MONOMER or MetaCyc_GI0F_6470_MONOMER | -
MNXR35573_i: D-Mannitol:NAD+ 2-oxidoreductase | H2O + chitin ⇌ N-acetyl-D-glucosamine + chitin | intracellular | 3.2.1.14 | Kfla_0553 or Kfla_1279 | -
MNXR35709_i: [1,4-(N-Acetyl-beta-D-glucosaminyl)]n glycanohydrolase | H2O + chitin ⇌ N-acetyl-D-glucosaminide + chitin | intracellular | 3.2.1.14 | Kfla_0553 or Kfla_1279 | -
MNXR54955_i: phosphoenolpyruvate:N-acetyl-D-mannosamine-6-phosphate C-(1-carboxyvinyl)transferase (phosphate-hydrolysing, 2-carboxy-2-oxoethyl-forming) | N-acetyl-D-mannosamine-6-phosphate + H2O + phosphoenolpyruvate ⇌ N-acetylneuraminate-9-phosphate + phosphate | intracellular | 2.5.1.56, 2.5.1.57 | Kfla_0513 or MetaCyc_GI0F_523_MONOMER | -
MNXR14817_i: D-xylose xylohydrolase | H2O + 1,4-beta-D-Xylan ⇌ D-xylose + 1,4-beta-D-Xylan | intracellular | 3.2.1.37 | Kfla_5389 | -
MNXR14886_i: alpha-L-arabinan arabinofuranohydrolase | H2O + Arabinan ⇌ L-arabinopyranose + Arabinan | intracellular | 3.2.1.55 | Kfla_0045 or Kfla_0772 | -

Genes: Kfla_3270, Kfla_4582, MetaCyc_GI0F_4620_MONOMER, Kfla_0661, Kfla_1462, Kfla_2585, Kfla_2820, Kfla_2821, Kfla_5879, Kfla_5768, MetaCyc_GI0F_5820_MONOMER, Kfla_1451, MetaCyc_GI0F_1466_MONOMER, Kfla_5588, Kfla_1601, MetaCyc_GI0F_1616_MONOMER, Kfla_1392, Kfla_1598, MetaCyc_GI0F_1613_MONOMER, Kfla_2742, Kfla_2743, MetaCyc_GI0F_2771_MONOMER, Kfla_1584, MetaCyc_GI0F_1599_MONOMER, Kfla_1572, Kfla_6386, MetaCyc_GI0F_1587_MONOMER, Kfla_1302, MetaCyc_GI0F_1317_MONOMER, Kfla_1301, Kfla_5013, Kfla_6720, Kfla_2776, MetaCyc_GI0F_5056_MONOMER, MetaCyc_GI0F_6783_MONOMER, Kfla_5389, Kfla_5496, MetaCyc_GI0F_5544_MONOMER, Kfla_5708, MetaCyc_GI0F_5225_MONOMER, MetaCyc_GI0F_5758_MONOMER, Kfla_5878, MetaCyc_GI0F_5931_MONOMER, Kfla_6085, MetaCyc_GI0F_6138_MONOMER, Kfla_0510, Kfla_2498, Kfla_5039, MetaCyc_GI0F_5082_MONOMER, MetaCyc_GI0F_2522_MONOMER, Kfla_6181, MetaCyc_GI0F_6235_MONOMER, Kfla_0513, Kfla_6076, Kfla_0946, Kfla_2589, Kfla_3660, Kfla_4499, Kfla_6081, Kfla_6413, MetaCyc_GI0F_3258_MONOMER, MetaCyc_GI0F_3697_MONOMER, MetaCyc_GI0F_6470_MONOMER, Kfla_0553, Kfla_1279, Kfla_0125, Kfla_0045, Kfla_0772, MetaCyc_GI0F_523_MONOMER